CDP-6-deoxy-D-gulose biosynthesis in an organism or community that the file does not name
Subsystem of Andres (Talon-Jost/SynCom), a genome-scale metabolic model of an organism or community that the file does not name. It holds 7 reactions and 3 genes.

1. CTP:alpha-D-glucose-1-phosphate cytidylyltransferase, EC 2.7.7.33
   Glucose-1-phosphate + CTP <-> PPi + CDP-glucose  (cytosol)
   Genes: gnl_DSMZ_unitig_0_quiver_consensus_1786354_1787121

2. CDPglucose 4,6-hydro-lyase, EC 4.2.1.45
   CDP-glucose -> H2O + CDP-4-dehydro-6-deoxy-D-glucose  (cytosol)
   Genes: gnl_DSMZ_unitig_0_quiver_consensus_1787124_1788185

3. alpha-D-Glucose 1-phosphate 1,6-phosphomutase, EC 5.4.2.2, 2.7.5.1
   Glucose-1-phosphate <-> D-glucose-6-phosphate  (cytosol)
   Genes: gnl_DSMZ_unitig_0_quiver_consensus_6865532_6866815

4. D-Ribose 1,5-phosphomutase, EC 5.4.2.2, 2.7.5.1
   Ribose 1-phosphate <-> ribose-5-phosphate  (cytosol)
   Genes: gnl_DSMZ_unitig_0_quiver_consensus_6865532_6866815

5. alpha-D-Hexose 1-phosphate 1,6-phosphomutase, EC 5.4.2.2, 2.7.5.1
   alpha-D-Hexose 1-phosphate <-> alpha-D-Hexose 6-phosphate  (cytosol)
   Genes: gnl_DSMZ_unitig_0_quiver_consensus_6865532_6866815

6. alpha-D-glucose 1,6-phosphomutase, EC 5.4.2.2, 2.7.5.1
   Glucose-1-phosphate <-> beta-D-Glucose 6-phosphate  (cytosol)
   Genes: gnl_DSMZ_unitig_0_quiver_consensus_6865532_6866815

7. D-Ribose 1,5-phosphomutase, EC 5.4.2.2, 2.7.5.1
   Ribose 1-phosphate <-> alpha-D-Ribose 5-phosphate  (cytosol)
   Genes: gnl_DSMZ_unitig_0_quiver_consensus_6865532_6866815